AGORA2 Acinetobacter sp SH024: Terpenoid backbone biosynthesis
Organism: Acinetobacter sp SH024
14 reactions and 8 genes.

reaction | equation | compartment | EC | gene rule | PMID
1-deoxy-D-xylulose 5-phosphate synthase | Glyceraldehyde 3-phosphate + proton + Pyruvate => Carbon dioxide + 1-deoxy-D-xylulose 5-phosphate | cytosol | 4.1.3.37 | HMPREF0013_RS20630 | -
1-deoxy-D-xylulose reductoisomerase, reversible | 1-deoxy-D-xylulose 5-phosphate + proton + Nicotinamide adenine dinucleotide phosphate - reduced <=> 2-C-methyl-D-erythritol 4-phosphate + Nicotinamide adenine dinucleotide phosphate | cytosol | 1.1.1.267 | HMPREF0013_RS12830 | -
2-C-methyl-D-erythritol 4-phosphate cytidylyltransferase | 2-C-methyl-D-erythritol 4-phosphate + CTP + proton => 4-(cytidine 5-diphospho)-2-C-methyl-D-erythritol + Diphosphate | cytosol | 2.7.7.60 | HMPREF0013_RS06185 | -
4-(cytidine 5-diphospho)-2-C-methyl-D-erythritol kinase | 4-(cytidine 5-diphospho)-2-C-methyl-D-erythritol + ATP => 2-phospho-4-(cytidine 5-diphospho)-2-C-methyl-D-erythritol + ADP + proton | cytosol | 2.7.1.148 | HMPREF0013_RS11835 | -
2-C-methyl-D-erythritol 2,4-cyclodiphosphate synthase | 2-phospho-4-(cytidine 5-diphospho)-2-C-methyl-D-erythritol => 2-C-methyl-D-erythritol 2,4-cyclodiphosphate + CMP | cytosol | 4.6.1.12 | HMPREF0013_RS12880 | -
2C-methyl-D-erythritol 2,4 cyclodiphosphate dehydratase | 2-C-methyl-D-erythritol 2,4-cyclodiphosphate + Nicotinamide adenine dinucleotide - reduced => 1-hydroxy-2-methyl-2-(E)-butenyl 4-diphosphate + Water + Nicotinamide adenine dinucleotide | cytosol | 1.17.7.1 | HMPREF0013_RS18110 | -
1-hydroxy-2-methyl-2-(E)-butenyl 4-diphosphate reductase (dmpp) | 1-hydroxy-2-methyl-2-(E)-butenyl 4-diphosphate + proton + Nicotinamide adenine dinucleotide - reduced => Dimethylallyl diphosphate + Water + Nicotinamide adenine dinucleotide | cytosol | 1.17.1.2 | HMPREF0013_RS20295 | -
4-hydroxy-3-methylbut-2-enyl diphosphate reductase (NADP), reversible | 1-hydroxy-2-methyl-2-(E)-butenyl 4-diphosphate + proton + Nicotinamide adenine dinucleotide phosphate - reduced <=> Dimethylallyl diphosphate + Water + Nicotinamide adenine dinucleotide phosphate | cytosol | 1.17.1.2 | HMPREF0013_RS20295 | -
1-hydroxy-2-methyl-2-(E)-butenyl 4-diphosphate reductase (ipdp) | 1-hydroxy-2-methyl-2-(E)-butenyl 4-diphosphate + proton + Nicotinamide adenine dinucleotide - reduced => Water + Isopentenyl diphosphate + Nicotinamide adenine dinucleotide | cytosol | 1.17.1.2 | HMPREF0013_RS20295 | -
all-trans-Heptaprenyltransferase | all-trans-Heptaprenyl diphosphate + Isopentenyl diphosphate => all-trans-Octaprenyl diphosphate + Diphosphate | cytosol | 2.5.1.90 | - | -
trans-hexaprenyltranstransferase | all-trans-Hexaprenyl diphosphate + Isopentenyl diphosphate => all-trans-Heptaprenyl diphosphate + Diphosphate | cytosol | 2.5.1.30 | - | -
Hexaprenyl-pyrophosphate-synthase | Farnesyl diphosphate + 3 Isopentenyl diphosphate => all-trans-Hexaprenyl diphosphate + 3 Diphosphate | cytosol | 2.5.1.83 | - | -
isopentenyl-diphosphateNAD(P)+ oxidoreductase | 1-hydroxy-2-methyl-2-(E)-butenyl 4-diphosphate + proton + Nicotinamide adenine dinucleotide phosphate - reduced => Water + Isopentenyl diphosphate + Nicotinamide adenine dinucleotide phosphate | cytosol | 1.17.1.2 | HMPREF0013_RS20295 | -
solanesyl-diphosphate:4-hydroxybenzoate nonaprenyltransferase | 4-hydroxybenzoate + all-trans-Nonaprenyl diphosphate; solanesyl diphosphate <=> Nonaprenyl-4-hydroxybenzoate + Diphosphate | cytosol | - | HMPREF0013_RS14995 | -

Genes: HMPREF0013_RS11835, HMPREF0013_RS20295, HMPREF0013_RS12830, HMPREF0013_RS20630, HMPREF0013_RS18110, HMPREF0013_RS12880, HMPREF0013_RS06185, HMPREF0013_RS14995